# Ether lipid metabolism - Escherichia coli O18:K1 PMV-1 (ExPEC)
KEGG pathway ecoi00565
Organism: Escherichia coli O18:K1 PMV-1 (ExPEC) (Prokaryotes > Bacteria > Enterobacteria > Escherichia)
Genes are placed on KEGG's reference pathway by orthology. The organism may not use every step.
Class: Metabolism > Lipid metabolism

Reactions:
O-1-Alk-1-enyl-2-acyl-sn-glycero-3-phosphoethanolamine => 1-(1-Alkenyl)-sn-glycero-3-phosphoethanolamine. O-1-Alk-1-enyl-2-acyl-sn-glycero-3-phosphoethanolamine + H2O <=> 1-(1-Alkenyl)-sn-glycero-3-phosphoethanolamine + Carboxylate (R07379, EC 3.1.1.4). Catalysed by phospholipase A1/A2: pldA (ECOPMV1_04159).
1-Radyl-2-acyl-sn-glycero-3-phosphocholine => 1-Organyl-2-lyso-sn-glycero-3-phosphocholine. 1-Radyl-2-acyl-sn-glycero-3-phosphocholine + H2O <=> 1-Organyl-2-lyso-sn-glycero-3-phosphocholine + Carboxylate (R07387, EC 3.1.1.4). Catalysed by phospholipase A1/A2: pldA.
